Propanoate metabolism - Clostridium sp. SY8519
KEGG pathway cls00640
Organism: Clostridium sp. SY8519 (Prokaryotes > Bacteria > Clostridia > Clostridium)
Derived from the reference map by orthology, which does not show that the pathway is active here.
Class: Metabolism > Carbohydrate metabolism

Reactions:
* Propanoyl-CoA <=> Propenoyl-CoA. Electron-transferring flavoprotein + Propanoyl-CoA <=> Reduced electron-transferring flavoprotein + Propenoyl-CoA (R04432, EC 1.3.8.1). Catalysed by butyryl-CoA dehydrogenase: CXIVA_02340.
* Propanoyl-CoA => 2-Oxobutanoate. 2 Oxidized ferredoxin + 2-Oxobutanoate + CoA <=> 2 Reduced ferredoxin + Propanoyl-CoA + CO2 + 2 H+ (R01199, EC 1.2.7.1). Catalysed by pyruvate ferredoxin oxidoreductase alpha subunit: PorA (CXIVA_20460); pyruvate ferredoxin oxidoreductase beta subunit: PorB (CXIVA_20470); pyruvate ferredoxin oxidoreductase delta subunit: CXIVA_20450; pyruvate ferredoxin oxidoreductase gamma subunit: PorG (CXIVA_20440).
* Propanoyl phosphate <=> Propanoyl-CoA. Propanoyl-CoA + Orthophosphate <=> Propanoyl phosphate + CoA (R00921, EC 2.3.1.8). Catalysed by phosphate acetyltransferase: CXIVA_00840, Pta (CXIVA_11160).
* 2-Oxobutanoate <=> Propanoyl-CoA. 2-Oxobutanoate + CoA <=> Propanoyl-CoA + Formate (R06987, EC 2.3.1.54). Catalysed by formate C-acetyltransferase: CXIVA_04690.
* Propanoate <=> Propanoyl-CoA. Acetyl-CoA + Propanoate <=> Acetate + Propanoyl-CoA (R00928, EC 2.8.3.1). Catalysed by propionate CoA-transferase: CXIVA_13460, CXIVA_25240.
* Propanoate <=> Propanoyl phosphate. ATP + Propanoate <=> ADP + Propanoyl phosphate (R01353, EC 2.7.2.1). Catalysed by acetate kinase: ackA (CXIVA_20630).
* beta-Alanine <=> 3-Oxopropanoate. beta-Alanine + 2-Oxoglutarate <=> 3-Oxopropanoate + L-Glutamate (R00908, EC 2.6.1.120). Catalysed by beta-alanine---2-oxoglutarate transaminase: CXIVA_03360.
* Acetyl-CoA => Malonyl-CoA. ATP + Acetyl-CoA + HCO3- <=> ADP + Orthophosphate + Malonyl-CoA (R00742, EC 6.4.1.2). Catalysed by acetyl-CoA carboxylase, biotin carboxylase subunit: CXIVA_03610; acetyl-CoA carboxylase carboxyl transferase subunit alpha: CXIVA_03590; acetyl-CoA carboxylase carboxyl transferase subunit beta: CXIVA_03600; acetyl-CoA carboxylase biotin carboxyl carrier protein: AccB (CXIVA_03620).
* 2-Hydroxybutanoic acid <=> 2-Oxobutanoate. 2-Hydroxybutanoic acid + NAD+ <=> 2-Oxobutanoate + NADH + H+ (R01000, EC 1.1.1.27). Catalysed by L-lactate dehydrogenase: CXIVA_19490.
* Glycerone phosphate => Methylglyoxal. Glycerone phosphate <=> Methylglyoxal + Orthophosphate (R01016, EC 4.2.3.3). Catalysed by methylglyoxal synthase: MgsA (CXIVA_22450).
* (S)-Lactate <=> Lactoyl-CoA. Lactoyl-CoA + Propanoate <=> (S)-Lactate + Propanoyl-CoA (R01449, EC 2.8.3.1). Catalysed by propionate CoA-transferase: CXIVA_13460, CXIVA_25240.

Compounds on the reference map, across all species:
Acetyl-CoA; Succinate; Thiamin diphosphate; Malonyl-CoA; Succinyl-CoA; beta-Alanine; Propanoyl-CoA; 2-Oxobutanoate; Glycerone phosphate; Propanoate; (S)-Lactate; 3-Oxopropanoate; (S)-Lactaldehyde; Propanal; Acrylic acid; Methylglyoxal; Propane-1,2-diol; (S)-Methylmalonyl-CoA; Propynoate; Lactoyl-CoA; Propenoyl-CoA; 3-Hydroxypropanoate; (R)-Methylmalonyl-CoA; Methylmalonate; 2-Methylcitrate; beta-Alanyl-CoA; Propanoyl phosphate; (Z)-But-2-ene-1,2,3-tricarboxylate; (2S,3R)-3-Hydroxybutane-1,2,3-tricarboxylate; Hydroxyacetone; 3-Hydroxypropionyl-CoA; Propane-1-ol; Propionyladenylate; 2-Hydroxybutanoic acid; 3-Oxopropionyl-CoA; (S)-Methylmalonate semialdehyde; Enzyme N6-(lipoyl)lysine; Enzyme N6-(dihydrolipoyl)lysine; 2-(alpha-Hydroxypropyl)thiamine diphosphate; Enzyme N6-(S-propyldihydrolipoyl)lysine; 2-Methyl-trans-aconitate

Related pathways:
* Glycolysis / Gluconeogenesis; Citrate cycle (TCA cycle); Glycine, serine and threonine metabolism; Cysteine and methionine metabolism; Valine, leucine and isoleucine degradation; beta-Alanine metabolism; Pyruvate metabolism; C5-Branched dibasic acid metabolism; Pantothenate and CoA biosynthesis
